SRR9274918.asm1 (Gibbons-Lab/2021_microbiome_course_data): Cell Envelope Biosynthesis
Organism: an organism or community that the file does not name
48 reactions and 24 genes.
The model file names no subsystems; reactions are grouped by the subsystem or pathway that their identifiers have in BiGG, VMH, KEGG or MetaCyc, so a group may be only a fragment of its pathway.

1. D-alanine-D-alanine ligase (reversible) (ALAALAr), EC 6.3.2.4
   2 D-Alanine + ATP ⇌ ADP + D-Alanyl-D-alanine + H+ + Phosphate  (cytosol)
   Genes: k141_98_71

2. UDP-N-acetylmuramoyl-L-alanyl-D-glutamyl-meso-2,6-diaminopimeloyl-D-alanyl-D-alanine synthetase (UGMDDS), EC 6.3.2.10
   D-Alanyl-D-alanine + ATP + UDP-N-acetylmuramoyl-L-alanyl-D-gamma-glutamyl-meso-2,6-diaminopimelate → ADP + H+ + Phosphate + UDP-N-acetylmuramoyl-L-alanyl-D-glutamyl-meso-2,6-diaminopimeloyl-D-alanyl-D-alanine  (cytosol)
   Genes: k141_1_12

3. Phospho-N-acetylmuramoyl-pentapeptide-transferase (meso-2,6-diaminopimelate) (PAPPT3), EC 2.7.8.13
   Undecaprenyl phosphate + UDP-N-acetylmuramoyl-L-alanyl-D-glutamyl-meso-2,6-diaminopimeloyl-D-alanyl-D-alanine → Undecaprenyl-diphospho-N-acetylmuramoyl-L-alanyl-D-glutamyl-meso-2,6-diaminopimeloyl-D-alanyl-D-alanine + UMP  (cytosol)
   Genes: k141_1_11

4. UDP-N-acetylglucosamine-N-acetylmuramyl-(pentapeptide)pyrophosphoryl-undecaprenol N-acetylglucosamine transferase (UAGPT3), EC 2.4.1.227
   UDP-N-acetyl-D-glucosamine + Undecaprenyl-diphospho-N-acetylmuramoyl-L-alanyl-D-glutamyl-meso-2,6-diaminopimeloyl-D-alanyl-D-alanine → H+ + Undecaprenyl-diphospho-N-acetylmuramoyl-(N-acetylglucosamine)-L-ala-D-glu-meso-2,6-diaminopimeloyl-D-ala-D-ala + UDP  (cytosol)
   Genes: k141_1_8

5. Fatty-acid-CoA ligase (decanoate transport via vectoral Co-A coupling) (FACOAL100t2pp)
   ATP [cytosol] + Coenzyme A [cytosol] + Decanoate (n-C10:0) [periplasm] + H+ [periplasm] → AMP [cytosol] + Decanoyl-CoA (n-C10:0CoA) [cytosol] + H+ [cytosol] + Diphosphate [cytosol]
   Genes: k141_12_8 or k141_94_7

6. Fatty-acid-CoA thioesterase (decanoate) (FACOAE100), EC 3.1.2.2
   Decanoyl-CoA (n-C10:0CoA) + H2O → Coenzyme A + Decanoate (n-C10:0) + H+  (cytosol)
   Genes: k141_93_40

7. Fatty-acid-CoA ligase (dodecanoate transport via vectoral Co-A coupling) (FACOAL120t2pp)
   ATP [cytosol] + Coenzyme A [cytosol] + Dodecanoate (n-C12:0) [periplasm] + H+ [periplasm] → AMP [cytosol] + Dodecanoyl-CoA (n-C12:0CoA) [cytosol] + H+ [cytosol] + Diphosphate [cytosol]
   Genes: k141_12_8 or k141_94_7

8. Fatty-acid-CoA thioesterase (dodecanoate) (FACOAE120), EC 3.1.2.2
   Dodecanoyl-CoA (n-C12:0CoA) + H2O → Coenzyme A + Dodecanoate (n-C12:0) + H+  (cytosol)
   Genes: k141_93_40

9. Acyl-[acyl-carrier-protein] synthetase  (n-C12:0) (AACPS7), EC 6.2.1.
   Acyl carrier protein + ATP + Dodecanoate (n-C12:0) → AMP + Dodecanoyl-ACP (n-C12:0ACP) + Diphosphate  (cytosol)
   Genes: k141_97_25

10. Fatty-acyl-ACP hydrolase (FA120ACPHi), EC 3.1.2.21
   Dodecanoyl-ACP (n-C12:0ACP) + H2O → Acyl carrier protein + Dodecanoate (n-C12:0) + H+  (cytosol)
   Genes: k141_92_9

11. Acyl-[acyl-carrier-protein] synthetase  (n-C14:1) (AACPS2), EC 6.2.1.20
   Acyl carrier protein + ATP + Tetradecenoate (n-C14:1) → AMP + Diphosphate + Cis-tetradec-7-enoyl-[acyl-carrier protein] (n-C14:1)  (cytosol)
   Genes: k141_97_25

12. Fatty-acyl-ACP hydrolase (FA141ACPHi), EC 3.1.2.14
   H2O + Cis-tetradec-7-enoyl-[acyl-carrier protein] (n-C14:1) → Acyl carrier protein + H+ + Tetradecenoate (n-C14:1)  (cytosol)
   Genes: k141_92_9

13. Acyl-[acyl-carrier-protein] synthetase  (n-C16:1) (AACPS4)
   Acyl carrier protein + ATP + Hexadecenoate (n-C16:1) → AMP + Cis-hexadec-9-enoyl-[acyl-carrier protein] (n-C16:1) + Diphosphate  (cytosol)
   Genes: k141_97_25

14. Fatty-acyl-ACP hydrolase (FA161ACPHi), EC 3.1.2.14
   H2O + Cis-hexadec-9-enoyl-[acyl-carrier protein] (n-C16:1) → Acyl carrier protein + H+ + Hexadecenoate (n-C16:1)  (cytosol)
   Genes: k141_92_9

15. Acyl-[acyl-carrier-protein] synthetase  (n-C8:0) (AACPS9), EC 6.2.1.
   Acyl carrier protein + ATP + Octanoate (n-C8:0) → AMP + Octanoyl-ACP (n-C8:0ACP) + Diphosphate  (cytosol)
   Genes: k141_97_25

16. Fatty-acyl-ACP hydrolase (FA80ACPHi), EC 3.1.2.21
   H2O + Octanoyl-ACP (n-C8:0ACP) → Acyl carrier protein + H+ + Octanoate (n-C8:0)  (cytosol)

17. Fatty-acid-CoA ligase (tetradecanoate transport via vectoral Co-A coupling) (FACOAL140t2pp)
   ATP [cytosol] + Coenzyme A [cytosol] + H+ [periplasm] + Tetradecanoate (n-C14:0) [periplasm] → AMP [cytosol] + H+ [cytosol] + Diphosphate [cytosol] + Tetradecanoyl-CoA (n-C14:0CoA) [cytosol]
   Genes: k141_12_8 or k141_94_7

18. Fatty-acid-CoA thioesterase (tetradecanoate) (FACOAE140), EC 3.1.2.2
   H2O + Tetradecanoyl-CoA (n-C14:0CoA) → Coenzyme A + H+ + Tetradecanoate (n-C14:0)  (cytosol)
   Genes: k141_93_40

19. Fatty-acid-CoA ligase (tetradecenoate transport via vectoral Co-A coupling) (FACOAL141t2pp)
   ATP [cytosol] + Coenzyme A [cytosol] + H+ [periplasm] + Tetradecenoate (n-C14:1) [periplasm] → AMP [cytosol] + H+ [cytosol] + Diphosphate [cytosol] + Tetradecenoyl-CoA (n-C14:1CoA) [cytosol]
   Genes: k141_12_8 or k141_94_7

20. Fatty-acid-CoA thioesterase (tetradecenoate) (FACOAE141)
   H2O + Tetradecenoyl-CoA (n-C14:1CoA) → Coenzyme A + H+ + Tetradecenoate (n-C14:1)  (cytosol)
   Genes: k141_93_40

21. Fatty-acid-CoA ligase (hexadecanoate transport via vectoral Co-A coupling) (FACOAL160t2pp)
   ATP [cytosol] + Coenzyme A [cytosol] + H+ [periplasm] + Hexadecanoate (n-C16:0) [periplasm] → AMP [cytosol] + H+ [cytosol] + Palmitoyl-CoA (n-C16:0CoA) [cytosol] + Diphosphate [cytosol]
   Genes: k141_12_8 or k141_94_7

22. Fatty-acid-CoA thioesterase (hexadecanoate) (FACOAE160), EC 3.1.2.2, 3.1.2.22
   H2O + Palmitoyl-CoA (n-C16:0CoA) → Coenzyme A + H+ + Hexadecanoate (n-C16:0)  (cytosol)
   Genes: k141_93_40

23. Fatty-acid-CoA ligase (hexadecenoate transport via vectoral Co-A coupling) (FACOAL161t2pp)
   ATP [cytosol] + Coenzyme A [cytosol] + H+ [periplasm] + Hexadecenoate (n-C16:1) [periplasm] → AMP [cytosol] + H+ [cytosol] + Hexadecenoyl-CoA (n-C16:1CoA) [cytosol] + Diphosphate [cytosol]
   Genes: k141_12_8 or k141_94_7

24. Fatty-acid-CoA thioesterase (hexadecenoate) (FACOAE161)
   H2O + Hexadecenoyl-CoA (n-C16:1CoA) → Coenzyme A + H+ + Hexadecenoate (n-C16:1)  (cytosol)
   Genes: k141_93_40

25. Fatty-acid-CoA ligase (octadecanoate transport via vectoral Co-A coupling) (FACOAL180t2pp)
   ATP [cytosol] + Coenzyme A [cytosol] + H+ [periplasm] + Octadecanoate (n-C18:0) [periplasm] → AMP [cytosol] + H+ [cytosol] + Diphosphate [cytosol] + Stearoyl-CoA (n-C18:0CoA) [cytosol]
   Genes: k141_12_8 or k141_94_7

26. Fatty-acid-CoA thioesterase (octadecanoate) (FACOAE180), EC 3.1.2.2
   H2O + Stearoyl-CoA (n-C18:0CoA) → Coenzyme A + H+ + Octadecanoate (n-C18:0)  (cytosol)
   Genes: k141_93_40

27. Fatty-acid-CoA ligase (octadecenoate transport via vectoral Co-A coupling) (FACOAL181t2pp)
   ATP [cytosol] + Coenzyme A [cytosol] + H+ [periplasm] + Octadecenoate (n-C18:1) [periplasm] → AMP [cytosol] + H+ [cytosol] + Octadecenoyl-CoA (n-C18:1CoA) [cytosol] + Diphosphate [cytosol]
   Genes: k141_12_8 or k141_94_7

28. Fatty-acid-CoA thioesterase (octadecenoate) (FACOAE181)
   H2O + Octadecenoyl-CoA (n-C18:1CoA) → Coenzyme A + H+ + Octadecenoate (n-C18:1)  (cytosol)
   Genes: k141_93_40

29. Fatty-acid-CoA ligase (hexanoate transport via vectoral Co-A coupling) (FACOAL60t2pp)
   ATP [cytosol] + Coenzyme A [cytosol] + H+ [periplasm] + Hexanoate (n-C6:0) [periplasm] → AMP [cytosol] + H+ [cytosol] + Hexanoyl-CoA (n-C6:0CoA) [cytosol] + Diphosphate [cytosol]
   Genes: k141_12_8 or k141_94_7

30. Fatty-acid-CoA thioesterase (hexanoate) (FACOAE60)
   H2O + Hexanoyl-CoA (n-C6:0CoA) → Coenzyme A + H+ + Hexanoate (n-C6:0)  (cytosol)
   Genes: k141_93_40

31. Fatty-acid-CoA ligase (octanoate transport via vectoral Co-A coupling) (FACOAL80t2pp)
   ATP [cytosol] + Coenzyme A [cytosol] + H+ [periplasm] + Octanoate (n-C8:0) [periplasm] → AMP [cytosol] + H+ [cytosol] + Octanoyl-CoA (n-C8:0CoA) [cytosol] + Diphosphate [cytosol]
   Genes: k141_12_8 or k141_94_7

32. Fatty-acid-CoA thioesterase (octanoate) (FACOAE80)
   H2O + Octanoyl-CoA (n-C8:0CoA) → Coenzyme A + H+ + Octanoate (n-C8:0)  (cytosol)
   Genes: k141_93_40

33. Glucosamine-1-phosphate N-acetyltransferase (G1PACT), EC 2.3.1.157, 2.3.1.4
   Acetyl-CoA + D-Glucosamine 1-phosphate → N-Acetyl-D-glucosamine 1-phosphate + Coenzyme A + H+  (cytosol)
   Genes: k141_111_10

34. UDP-N-acetylglucosamine diphosphorylase (UAGDP), EC 2.7.7.23
   N-Acetyl-D-glucosamine 1-phosphate + H+ + UTP → Diphosphate + UDP-N-acetyl-D-glucosamine  (cytosol)
   Genes: k141_111_10

35. UDP-N-acetylglucosamine 1-carboxyvinyltransferase (UAGCVT), EC 2.5.1.7
   Phosphoenolpyruvate + UDP-N-acetyl-D-glucosamine → Phosphate + UDP-N-acetyl-3-O-(1-carboxyvinyl)-D-glucosamine  (cytosol)
   Genes: k141_13_24

36. UDP-N-acetylenolpyruvoylglucosamine reductase (UAPGR), EC 1.3.1.98
   H+ + Nicotinamide adenine dinucleotide phosphate - reduced + UDP-N-acetyl-3-O-(1-carboxyvinyl)-D-glucosamine → Nicotinamide adenine dinucleotide phosphate + UDP-N-acetylmuramate  (cytosol)
   Genes: k141_4_9 or k141_86_46

37. UDP-N-acetylmuramoyl-L-alanine synthetase (UAMAS), EC 6.3.2.8
   L-Alanine + ATP + UDP-N-acetylmuramate → ADP + H+ + Phosphate + UDP-N-acetylmuramoyl-L-alanine  (cytosol)
   Genes: k141_109_14 or k141_1_7

38. UDP-N-acetylmuramoyl-L-alanyl-D-glutamate synthetase (UAMAGS), EC 6.3.2.9
   ATP + D-Glutamate + UDP-N-acetylmuramoyl-L-alanine → ADP + H+ + Phosphate + UDP-N-acetylmuramoyl-L-alanyl-D-glutamate  (cytosol)
   Genes: k141_1_10

39. UDP-N-acetylmuramoyl-L-alanyl-D-glutamyl-meso-2,6-diaminopimelate synthetase (UAAGDS), EC 6.3.2.13
   Meso-2,6-Diaminoheptanedioate + ATP + UDP-N-acetylmuramoyl-L-alanyl-D-glutamate → ADP + H+ + Phosphate + UDP-N-acetylmuramoyl-L-alanyl-D-gamma-glutamyl-meso-2,6-diaminopimelate  (cytosol)
   Genes: k141_1_10 or k141_1_12 or k141_57_22

40. UTP-glucose-1-phosphate uridylyltransferase (irreversible) (GALUi), EC 2.7.7.64, 2.7.7.9
   D-Glucose 1-phosphate + H+ + UTP → Diphosphate + UDPglucose  (cytosol)
   Genes: k141_58_4

41. Glutamine-fructose-6-phosphate transaminase (GF6PTA), EC 2.6.1.16
   D-Fructose 6-phosphate + L-Glutamine → D-Glucosamine 6-phosphate + L-Glutamate  (cytosol)
   Genes: k141_102_42

42. Phosphoglucosamine mutase (PGAMT), EC 5.4.2.10
   D-Glucosamine 1-phosphate ⇌ D-Glucosamine 6-phosphate  (cytosol)
   Genes: k141_102_30

43. Glutamate racemase (GLUR), EC 5.1.1.3
   D-Glutamate ⇌ L-Glutamate  (cytosol)
   Genes: k141_25_43

44. Myo-inositol 1-phosphatase (MI1PP), EC 3.1.3.25
   H2O + 1D-myo-Inositol 1-phosphate → Myo-Inositol + Phosphate  (cytosol)
   Genes: k141_55_37

45. Undecaprenyl-diphosphatase (UDCPDP)
   H2O + Undecaprenyl diphosphate → H+ + Phosphate + Undecaprenyl phosphate  (cytosol)
   Genes: k141_70_17

46. Undecaprenyl-diphosphatase (periplasm) (UDCPDPex)
   H2O + Undecaprenyl diphosphate → H+ + Phosphate + Undecaprenyl phosphate  (extracellular space)
   Genes: k141_70_17

47. GDP-mannose phyrophosphatase (GDPMNP), EC 3.6.1.-, 3.6.1.21
   GDP-D-mannose + H2O → GMP + 2 H+ + D-Mannose 1-phosphate  (cytosol)

48. Mannose-1-phosphate guanylyltransferase (GDP) (MAN1PT2), EC 2.7.7.22
   GDP + H+ + D-Mannose 1-phosphate → GDP-D-mannose + Phosphate  (cytosol)
   Genes: k141_94_15

Genes: k141_97_25, k141_98_71, k141_92_9, k141_93_40, k141_12_8, k141_94_7, k141_111_10, k141_58_4, k141_102_42, k141_25_43, k141_94_15, k141_55_37, k141_1_11, k141_102_30, k141_1_10, k141_1_12, k141_57_22, k141_13_24, k141_1_8, k141_109_14, k141_1_7, k141_4_9, k141_86_46, k141_70_17